Cardiolipin Biosynthesis CL(22:6(4Z,7Z,10Z,13Z,16Z,19Z)/14:0/20:3(11Z,14Z,17Z)/18:2(9Z,12Z)) (SMP0230054)

Organism: Homo sapiens
Category: Metabolite Pathway / Metabolic

Description:
Cardiolipin (CL) is an important component of the inner mitochondrial membrane where it constitutes about 20% of the total lipid composition. It is essential for the optimal function of numerous enzymes that are involved in mitochondrial energy metabolism (Wikipedia). Cardiolipin biosynthesis occurs mainly in the mitochondria, but there also exists an alternative synthesis route for CDP-diacylglycerol that takes place in the endoplasmic reticulum. This second route may supplement this pathway. All membrane-localized enzymes are coloured dark green in the image. First, dihydroxyacetone phosphate (or glycerone phosphate) from glycolysis is used by the cytosolic enzyme glycerol-3-phosphate dehydrogenase [NAD(+)] to synthesize sn-glycerol 3-phosphate. Second, the mitochondrial outer membrane enzyme glycerol-3-phosphate acyltransferase esterifies an acyl-group to the sn-1 position of sn-glycerol 3-phosphate to form 1-acyl-sn-glycerol 3-phosphate (lysophosphatidic acid or LPA). Third, the enzyme 1-acyl-sn-glycerol-3-phosphate acyltransferase converts LPA into phosphatidic acid (PA or 1,2-diacyl-sn-glycerol 3-phosphate) by esterifying an acyl-group to the sn-2 position of the glycerol backbone. PA is then transferred to the inner mitochondrial membrane to continue cardiolipin synthesis. Fourth, magnesium-dependent phosphatidate cytidylyltransferase catalyzes the conversion of PA into CDP-diacylglycerol. Fifth, CDP-diacylglycerol--glycerol-3-phosphate 3-phosphatidyltransferase synthesizes phosphatidylglycerophosphate (PGP). Sixth, phosphatidylglycerophosphatase and protein-tyrosine phosphatase dephosphorylates PGP to form phosphatidylglycerol (PG). Last, cardiolipin synthase catalyzes the synthesis of cardiolipin by transferring a phosphatidyl group from a second CDP-diacylglycerol to PG. It requires a divalent metal cation cofactor.

References:
PMID 16678169, PMID 21173190, PMID 22409430, PMID 16460752, PMID 24549054, PMID 7772607, PMID 14702039, PMID 17974005